One subsystem of SRR9206484.asm1 (Gibbons-Lab/2021_microbiome_course_data), a genome-scale metabolic model of an organism or community that the file does not name: 3 reactions and 2 genes.
The model file names no subsystems; reactions are grouped by the subsystem or pathway that their identifiers have in BiGG, VMH, KEGG or MetaCyc, so a group may be only a fragment of its pathway.

1. Branched-chain-amino-acid transaminase
   (S)-3-Methyl-2-oxopentanoate + L-Glutamate <-> 2-Oxoglutarate + L-Isoleucine  (cytosol)
   Genes: k141_99_17

2. OIVD2E
   (S)-3-Methyl-2-oxopentanoate + CoA + 4 H+ + NAD+ -> CO2 + 2-methylbutanoyl-CoA + NADH  (cytosol)

3. VOR2bE
   3-Methyl-2-oxobutanoate + CoA + Oxidized ferredoxin -> CO2 + Reduced ferredoxin + H+ + Isobutyryl-CoA  (cytosol)
   Genes: k141_132_15

Genes: k141_99_17, k141_132_15

Subsystem: Stickland Reaction